# Cardiolipin Biosynthesis CL(i-12:0/a-25:0/i-18:0/18:2(9Z,11Z))[rac] (SMP0426952)

Organism: Mus musculus
Category: Metabolite Pathway / Metabolic

## Description
Cardiolipin (CL) is an important component of the inner mitochondrial membrane where it constitutes about 20% of the total lipid composition. It is essential for the optimal function of numerous enzymes that are involved in mitochondrial energy metabolism (Wikipedia). Cardiolipin biosynthesis occurs mainly in the mitochondria, but there also exists an alternative synthesis route for CDP-diacylglycerol that takes place in the endoplasmic reticulum. This second route may supplement this pathway. All membrane-localized enzymes are coloured dark green in the image. First, dihydroxyacetone phosphate (or glycerone phosphate) from glycolysis is used by the cytosolic enzyme glycerol-3-phosphate dehydrogenase [NAD(+)] to synthesize sn-glycerol 3-phosphate. Second, the mitochondrial outer membrane enzyme glycerol-3-phosphate acyltransferase esterifies an acyl-group to the sn-1 position of sn-glycerol 3-phosphate to form 1-acyl-sn-glycerol 3-phosphate (lysophosphatidic acid or LPA). Third, the enzyme 1-acyl-sn-glycerol-3-phosphate acyltransferase converts LPA into phosphatidic acid (PA or 1,2-diacyl-sn-glycerol 3-phosphate) by esterifying an acyl-group to the sn-2 position of the glycerol backbone. PA is then transferred to the inner mitochondrial membrane to continue cardiolipin synthesis. Fourth, magnesium-dependent phosphatidate cytidylyltransferase catalyzes the conversion of PA into CDP-diacylglycerol. Fifth, CDP-diacylglycerol--glycerol-3-phosphate 3-phosphatidyltransferase synthesizes phosphatidylglycerophosphate (PGP). Sixth, phosphatidylglycerophosphatase and protein-tyrosine phosphatase dephosphorylates PGP to form phosphatidylglycerol (PG). Last, cardiolipin synthase catalyzes the synthesis of cardiolipin by transferring a phosphatidyl group from a second CDP-diacylglycerol to PG. It requires a divalent metal cation cofactor.

## References
PMID 3027100, PMID 3755721, PMID 3015943, PMID 1721057, PMID 16682971, PMID 16141072